EMBL GEMs Clostridium celatum DSM 1785: genome-scale metabolic model of Clostridium celatum DSM 1785
Built automatically with CarveMe from the RefSeq genome (Machado et al. 2018, PMID 30192979).

The model has 1152 reactions, 891 metabolites and 600 genes. Metabolites by compartment: cytosol 672, extracellular space 116, periplasm 103.
The model file names no subsystems; reactions are grouped by the subsystem or pathway that their identifiers have in BiGG, VMH, KEGG or MetaCyc, so a group may be only a fragment of its pathway.

Subsystems (reactions, genes):
- Exchange and demand reactions: 119, 0
- Cell Envelope Biosynthesis: 109, 39
- Cofactor and Prosthetic Group Biosynthesis: 94, 77
- Nucleotide Salvage Pathway: 91, 55
- Glycerophospholipid metabolism: 79, 12
- Alternate Carbon Metabolism: 70, 57
- Transport: 61, 70
- Transport, Inner Membrane: 57, 31
- Transport, extracellular: 30, 27
- Membrane Lipid Metabolism: 29, 7
- Inorganic Ion Transport and Metabolism: 26, 12
- Purine and Pyrimidine Biosynthesis: 22, 21
- Murein Recycling: 20, 9
- Transport, Outer Membrane Porin: 19, 0
- Arginine and proline metabolism: 17, 14
- Glycolysis / Gluconeogenesis: 16, 24
- Valine, leucine, and isoleucine metabolism: 15, 12
- Reactions with no subsystem: 13, 11
- Threonine and Lysine Metabolism: 13, 18
- Tyrosine, Tryptophan, and Phenylalanine Metabolism: 13, 13
- Cysteine Metabolism: 11, 8
- Histidine metabolism: 11, 12
- Murein Biosynthesis: 10, 4
- Pyruvate metabolism: 9, 12
- Methionine Metabolism: 9, 7
- Nitrogen metabolism: 9, 5
- Pentose phosphate pathway: 9, 9
- Folate Metabolism: 9, 4
- Amino acids and related molecules: 8, 5
- 4 hydroxyphenylacetate catabolism: 7, 2
- Carbohydrates and related molecules: 7, 5
- Citric Acid Cycle: 6, 5
- Alanine and Aspartate Metabolism: 6, 7
- Oxidative Phosphorylation: 6, 5
- Energy Metabolism: 6, 5
- Galactose metabolism: 5, 3
- Pyrimidine metabolism: 5, 5
- Glycine and Serine Metabolism: 5, 7
- NAD Metabolism: 5, 5
- Lipids: 4, 1
- Methylglyoxal Metabolism: 4, 6
- Butanoate metabolism: 4, 5
- Purine metabolism: 4, 3
- Anaplerotic Reactions: 4, 3
- Nucleotide Metabolism: 3, 3
- Aromatic Compound degradation: 3, 0
- Glutamate metabolism: 3, 4
- Transport, Outer Membrane: 3, 0
- Sulfur metabolism: 3, 0
- PHAs Metabolism: 2, 0
- Fatty Acid Degradation: 2, 1
- Vitamins and Cofactor Biosynthesis: 2, 2
- Nucleotides and nucleic acids: 2, 1
- Thiamine metabolism: 2, 1
- Starch and sucrose metabolism: 2, 3
- cyanophycin metabolism: 2, 2
- Folate biosynthesis: 2, 2
- Riboflavin metabolism: 2, 2
- Fatty Acid Metabolism: 2, 0
- Fructose and mannose metabolism: 2, 1
- Central Metabolism: 2, 2
- Membrane bioenergetics: 2, 1
- Biomass and maintenance functions: 2, 3
- Nitrate Reduction Pathway: 2, 6
- Amino Acid Metabolism: 2, 2
- Benzoate degradation: 1, 1
- Pentose and glucuronate interconversions: 1, 1
- Vitamins & Cofactor Biosynthesis: 1, 1
- Pyruvate Met: 1, 1
- IMP Biosynthesis: 1, 1
- Stickland Reaction: 1, 1
- Glycerolipid metabolism: 1, 1
- Urea cycle/amino group metabolism: 1, 1
- Cellulose Metabolism: 1, 0
- Alternate Carbon and Nitrogen source, Amines and Polyamines Metabolism: 1, 1
- Phenylacetyl-CoA pathway: 1, 0
- Pyrimidine catabolism: 1, 1
- Glyoxylate Metabolism: 1, 1
- Glyoxylate and dicarboxylate metabolism: 1, 0
- Nitrite metabolism: 1, 1
- Tyrosine metabolism: 1, 1
- Channel-type facilitator: 1, 4
- 1 2 Propanediol Catabolism: 1, 1
- Nicotinate and nicotinamide metabolism: 1, 1
- Phenylalanine metabolism: 1, 0
- Redox Metabolism: 1, 1
- Starch metabolism: 1, 1
- Raffinose Metabolism: 1, 2
- Secondary transporters: 1, 1
- Oxidoreduction of electron transfer metabolites: 1, 0
- Cofactor and Prosthetic Group Metabolism: 1, 3
- Tryptophan metabolism: 1, 3
- Aminosugar metabolism: 1, 1
- UREA CYCLE: 1, 7

Biomass reaction Biomass reaction: 0.000215957 10-Formyltetrahydrofolate + 0.497466 L-Alanine + 0.000215957 S-Adenosyl-L-methionine + 0.286451 L-Arginine + 0.233442 L-Asparagine + 0.233442 L-Aspartate + 52.4155 ATP + 0.00504062 Calcium + 0.00504062 Chloride + 0.000557809 Coenzyme A + 9.68419e-05 Co2+ + 0.129292 CTP + 0.000686609 Cu2+ + 0.0886878 L-Cysteine + 0.0253397 DATP + 0.0261638 DCTP + 0.0261638 DGTP + 0.0253397 DTTP + 0.000215957 Flavin adenine dinucleotide oxidized + 0.00650293 Fe2+ + 0.00756142 Fe3+ + 0.254849 L-Glutamine + 0.254849 L-Glutamate + 0.59329 Glycine + 0.208303 GTP + 47.0666 H2O + 0.0917461 L-Histidine + 0.281354 L-Isoleucine + 0.189029 Potassium + 0.436303 L-Leucine + 0.332324 L-Lysine + 0.148832 L-Methionine + 0.00840103 Magnesium + 0.000215957 5,10-Methylenetetrahydrofolate + 0.000669178 Mn2+ + 9.68419e-05 Menaquinol 8 + 0.00177318 Nicotinamide adenine dinucleotide + 0.000432883 Nicotinamide adenine dinucleotide phosphate + 0.179414 L-Phenylalanine + 0.214074 L-Proline + 0.000215957 Pyridoxal 5'-phosphate + 0.000215957 Riboflavin + 0.208977 L-Serine + 0.004201 Sulfate + 0.000215957 5,6,7,8-Tetrahydrofolate + 0.000215957 Thiamine diphosphate + 0.245675 L-Threonine + 0.0550478 L-Tryptophan + 0.133541 L-Tyrosine + 0.0968419 Undecaprenyl-diphospho-N-acetylmuramoyl-(N-acetylglucosamine)-L-ala-D-glu-meso-2,6-diaminopimeloyl-D-ala-D-ala + 0.139553 UTP + 0.409798 L-Valine + 0.000330231 Zinc => 52.2462 ADP + 52.2462 H+ + 52.242 Phosphate + 0.749462 Diphosphate